Membrane Lipid Metabolism in an organism or community that the file does not name
Subsystem of GintestinalisAssemblageAWB (maureencarey/paradigm), a genome-scale metabolic model of an organism or community that the file does not name. It holds 13 reactions and 3 genes.
The model file names no subsystems; reactions are grouped by the subsystem or pathway that their identifiers have in BiGG, VMH, KEGG or MetaCyc, so a group may be only a fragment of its pathway.

1. Acetyl-CoA acyltransferase (hexadecanoyl-CoA), (r)
   3-Oxooctadecanoyl-CoA + CoA -> Acetyl-CoA + Palmitoyl-CoA (n-C16:0CoA)  (cytosol)
   Genes: GL50803_3287-t26_1-p1

2. Acetyl-CoA C-acyltransferase (butanoyl-CoA) (r), EC 2.3.1.9, 2.3.1.16
   Acetyl-CoA + Butanoyl-CoA -> 3-Oxohexanoyl-CoA + CoA  (cytosol)
   Genes: GL50803_3287-t26_1-p1

3. Acetyl-CoA C-acyltransferase (hexanoyl-CoA) (r), EC 2.3.1.9
   Acetyl-CoA + Hexanoyl-CoA (n-C6:0CoA) -> 3-Oxooctanoyl-CoA + CoA  (cytosol)
   Genes: GL50803_3287-t26_1-p1

4. Acetyl-CoA C-acyltransferase (3-oxovaleryl-CoA)
   Acetyl-CoA + Propanoyl-CoA -> 3-Ocopentanoyl-CoA + CoA  (cytosol)
   Genes: GL50803_3287-t26_1-p1

5. Acetyl-CoA C-acetyltransferase, EC 2.3.1.9
   2 Acetyl-CoA -> Acetoacetyl-CoA + CoA  (cytosol)
   Genes: GL50803_3287-t26_1-p1

6. 3-ketoacyl-CoA thiolase, EC 2.3.1.9
   Acetoacetyl-CoA + CoA -> 2 Acetyl-CoA  (cytosol)
   Genes: GL50803_3287-t26_1-p1

7. Acetyl-CoA carboxylase, EC 6.4.1.2
   Acetyl-CoA + ATP + Bicarbonate -> ADP + H+ + Malonyl CoA C24H33N7O19P3S + Phosphate  (cytosol)
   Genes: GL50803_113021-t26_1-p1 or GL50803_12082-t26_1-p1

8. Malonyl-CoA-ACP transacylase, EC 2.3.1.0, 2.3.1.85, 2.3.1.86, 2.3.1.39, 2.3.1.-
   Acyl carrier protein + Malonyl CoA C24H33N7O19P3S -> CoA + Malonyl-[acyl-carrier protein]  (cytosol)

9. Acetyl-CoA C-acyltransferase (octanoyl-CoA) (r), EC 2.3.1.9, 2.3.1.16
   Acetyl-CoA + Octanoyl-CoA (n-C8:0CoA) -> 3-Oxodecanoyl-CoA + CoA  (cytosol)
   Genes: GL50803_3287-t26_1-p1

10. Acetyl-CoA C-acyltransferase (decanoyl-CoA) (r), EC 2.3.1.9
   Acetyl-CoA + Decanoyl-CoA (n-C10:0CoA) -> 3-Oxododecanoyl-CoA + CoA  (cytosol)
   Genes: GL50803_3287-t26_1-p1

11. Acetyl-CoA C-acyltransferase (dodecanoyl-CoA) (r), EC 2.3.1.9, 2.3.1.16
   Acetyl-CoA + Dodecanoyl-CoA (n-C12:0CoA) -> 3-Oxotetradecanoyl-CoA + CoA  (cytosol)
   Genes: GL50803_3287-t26_1-p1

12. Acetyl-CoA C-acyltransferase (tetradecanoyl-CoA) (r), EC 2.3.1.9, 2.3.1.155, 2.3.1.16
   Acetyl-CoA + Tetradecanoyl-CoA (n-C14:0CoA) -> 3-Oxohexadecanoyl-CoA + CoA  (cytosol)
   Genes: GL50803_3287-t26_1-p1

13. Acetyl-CoA ACP transacylase, EC 2.3.1.85, 2.3.1.180, 2.3.1.86, 2.3.1.41, 2.3.1.-, 2.3.1.38, 2.3.1.179
   Acyl carrier protein + Acetyl-CoA -> Acetyl-ACP + CoA  (cytosol)

Genes: GL50803_3287-t26_1-p1, GL50803_113021-t26_1-p1, GL50803_12082-t26_1-p1